Cardiolipin Biosynthesis CL(18:0/22:5(7Z,10Z,13Z,16Z,19Z)/18:4(6Z,9Z,12Z,15Z)/14:0) (SMP0213537)

Organism: Homo sapiens
Category: Metabolite Pathway / Metabolic

Summary:
Cardiolipin (CL) is an important component of the inner mitochondrial membrane where it constitutes about 20% of the total lipid composition. It is essential for the optimal function of numerous enzymes that are involved in mitochondrial energy metabolism (Wikipedia). Cardiolipin biosynthesis occurs mainly in the mitochondria, but there also exists an alternative synthesis route for CDP-diacylglycerol that takes place in the endoplasmic reticulum. This second route may supplement this pathway. All membrane-localized enzymes are coloured dark green in the image. First, dihydroxyacetone phosphate (or glycerone phosphate) from glycolysis is used by the cytosolic enzyme glycerol-3-phosphate dehydrogenase [NAD(+)] to synthesize sn-glycerol 3-phosphate. Second, the mitochondrial outer membrane enzyme glycerol-3-phosphate acyltransferase esterifies an acyl-group to the sn-1 position of sn-glycerol 3-phosphate to form 1-acyl-sn-glycerol 3-phosphate (lysophosphatidic acid or LPA). Third, the enzyme 1-acyl-sn-glycerol-3-phosphate acyltransferase converts LPA into phosphatidic acid (PA or 1,2-diacyl-sn-glycerol 3-phosphate) by esterifying an acyl-group to the sn-2 position of the glycerol backbone. PA is then transferred to the inner mitochondrial membrane to continue cardiolipin synthesis. Fourth, magnesium-dependent phosphatidate cytidylyltransferase catalyzes the conversion of PA into CDP-diacylglycerol. Fifth, CDP-diacylglycerol--glycerol-3-phosphate 3-phosphatidyltransferase synthesizes phosphatidylglycerophosphate (PGP). Sixth, phosphatidylglycerophosphatase and protein-tyrosine phosphatase dephosphorylates PGP to form phosphatidylglycerol (PG). Last, cardiolipin synthase catalyzes the synthesis of cardiolipin by transferring a phosphatidyl group from a second CDP-diacylglycerol to PG. It requires a divalent metal cation cofactor.

Reactions among these elements:
1. Dihydroxyacetone phosphate + NADH => Glycerol 3-phosphate + NAD; catalysed by Glycerol-3-phosphate dehydrogenase [NAD(+)], cytoplasmic (GPD1)
2. LysoPA(18:0/0:0) + Clupanodonoyl-CoA => PA(18:0/22:5(7Z,10Z,13Z,16Z,19Z)) + Coenzyme A; catalysed by 1-Acyl-sn-glycerol-3-phosphate acyltransferase epsilon (AGPAT5)
3. Cytidine triphosphate + PA(18:0/22:5(7Z,10Z,13Z,16Z,19Z)) => Pyrophosphate + CDP-DG(18:0/22:5(7Z,10Z,13Z,16Z,19Z)); catalysed by Phosphatidate cytidylyltransferase 2 (CDS2)
4. CDP-DG(18:0/22:5(7Z,10Z,13Z,16Z,19Z)) + Glycerol 3-phosphate => PGP(18:0/22:5(7Z,10Z,13Z,16Z,19Z)) + Cytidine monophosphate; catalysed by CDP-diacylglycerol--glycerol-3-phosphate 3-phosphatidyltransferase, mitochondrial (PGS1)

Proteins:
Glycerol-3-phosphate dehydrogenase [NAD(+)], cytoplasmic (GPD1, P21695); 1-Acyl-sn-glycerol-3-phosphate acyltransferase epsilon (AGPAT5, Q9NUQ2); Phosphatidate cytidylyltransferase 2 (CDS2, O95674); CDP-diacylglycerol--glycerol-3-phosphate 3-phosphatidyltransferase, mitochondrial (PGS1, Q32NB8); Phosphatidylglycerophosphatase and protein-tyrosine phosphatase 1 (PTPMT1, Q8WUK0); Cardiolipin synthase (CRLS1, Q9UJA2); Glycerol-3-phosphate acyltransferase

Genes in the diagram:
GPAM

Metabolites:
CDP-DG(18:0/22:5(7Z,10Z,13Z,16Z,19Z)); Clupanodonoyl-CoA; Coenzyme A; Cytidine monophosphate; Cytidine triphosphate; Dihydroxyacetone phosphate; Glycerol 3-phosphate; Heptadecanoyl-CoA; Hydrogen Ion; LysoPA(18:0/0:0); NAD; NADH; PA(18:0/22:5(7Z,10Z,13Z,16Z,19Z)); PG(16:0/16:0); PGP(18:0/22:5(7Z,10Z,13Z,16Z,19Z)); Phosphate; Pyrophosphate; Water

References:
PMID 16678169, PMID 21173190, PMID 22409430, PMID 18238778, PMID 16460752, PMID 24549054, PMID 7772607, PMID 14702039, PMID 17974005